Path2Models BMID000000141292: genome-scale metabolic model of Corynebacterium diphtheriae (strain PW8)
Generated automatically from KEGG and MetaCyc with the SuBliMinaL Toolbox for the Path2Models project (PMID 24180668). The file also holds 1486 placeholder transport steps without genes, one for each metabolite, which are not listed.

The model has 1527 reactions, 2910 metabolites and 1012 genes. Metabolites by compartment: intracellular 1439, extracellular 1438, biomass 33.
The model assigns no subsystems; reactions are grouped by the KEGG pathway of their KEGG reaction, so a group may be only a fragment of its pathway. Arrows are two-way because the pipeline did not curate directions.

Subsystems (reactions, genes):
- Reactions with no subsystem: 629, 315
- Purine metabolism: 80, 91
- Porphyrin and chlorophyll metabolism: 55, 54
- Pyrimidine metabolism: 50, 63
- Fatty acid biosynthesis: 44, 13
- Glycolysis / Gluconeogenesis: 39, 59
- Pyruvate metabolism: 38, 48
- Nicotinate and nicotinamide metabolism: 32, 15
- Cysteine and methionine metabolism: 31, 34
- Glycine, serine and threonine metabolism: 30, 49
- Arginine and proline metabolism: 30, 33
- Phenylalanine, tyrosine and tryptophan biosynthesis: 29, 43
- Amino sugar and nucleotide sugar metabolism: 28, 43
- Alanine, aspartate and glutamate metabolism: 28, 39
- One carbon pool by folate: 26, 25
- Methane metabolism: 25, 43
- Carbon fixation pathways in prokaryotes: 25, 46
- Aminoacyl-tRNA biosynthesis: 25, 49
- Valine, leucine and isoleucine biosynthesis: 24, 22
- Pentose phosphate pathway: 23, 36
- Citrate cycle (TCA cycle): 23, 29
- Folate biosynthesis: 22, 20
- Starch and sucrose metabolism: 21, 26
- Nitrogen metabolism: 20, 22
- Pantothenate and CoA biosynthesis: 20, 29
- Carbon fixation in photosynthetic organisms: 19, 28
- Valine, leucine and isoleucine degradation: 19, 15
- Glyoxylate and dicarboxylate metabolism: 19, 24
- Terpenoid backbone biosynthesis: 17, 21
- Galactose metabolism: 16, 17
- Lysine biosynthesis: 16, 26
- Vitamin B6 metabolism: 16, 9
- Butanoate metabolism: 15, 23
- Peptidoglycan biosynthesis: 15, 21
- Ubiquinone and other terpenoid-quinone biosynthesis: 14, 15
- Phenylalanine metabolism: 14, 11
- Glycerophospholipid metabolism: 12, 14
- Riboflavin metabolism: 12, 11
- Fructose and mannose metabolism: 11, 19
- Thiamine metabolism: 11, 11
- Fatty acid degradation: 10, 17
- Propanoate metabolism: 10, 14
- Histidine metabolism: 10, 22
- Glutathione metabolism: 8, 11
- Biosynthesis of unsaturated fatty acids: 8, 5
- Glycerolipid metabolism: 8, 9
- Streptomycin biosynthesis: 8, 15
- Biotin metabolism: 8, 11
- Fatty acid elongation: 7, 7
- Tyrosine metabolism: 7, 8
- Selenocompound metabolism: 7, 8
- D-Glutamine and D-glutamate metabolism: 6, 13
- Steroid degradation: 6, 1
- Inositol phosphate metabolism: 5, 8
- Sulfur metabolism: 5, 8
- C5-Branched dibasic acid metabolism: 5, 9
- Pentose and glucuronate interconversions: 4, 7
- Benzoate degradation: 4, 5
- Tryptophan metabolism: 4, 5
- Taurine and hypotaurine metabolism: 4, 6
- Polyketide sugar unit biosynthesis: 4, 6
- Lipoic acid metabolism: 4, 2
- alpha-Linolenic acid metabolism: 4, 3
- Cyanoamino acid metabolism: 3, 6
- Glucosinolate biosynthesis: 3, 3
- Butirosin and neomycin biosynthesis: 3, 3
- Xylene degradation: 3, 2
- Styrene degradation: 3, 1
- Carotenoid biosynthesis: 3, 1
- Ascorbate and aldarate metabolism: 2, 3
- Lysine degradation: 2, 4
- Aminobenzoate degradation: 2, 4
- Novobiocin biosynthesis: 2, 5
- Isoquinoline alkaloid biosynthesis: 2, 3
- Tropane, piperidine and pyridine alkaloid biosynthesis: 2, 4
- Caprolactam degradation: 2, 1
- beta-Alanine metabolism: 2, 5
- Phosphonate and phosphinate metabolism: 2, 2
- D-Alanine metabolism: 2, 4
- Arachidonic acid metabolism: 2, 1
- Chloroalkane and chloroalkene degradation: 2, 1
- Naphthalene degradation: 2, 1
- Limonene and pinene degradation: 2, 1
- Retinol metabolism: 2, 1
- Dioxin degradation: 2, 2
- Biosynthesis of siderophore group nonribosomal peptides: 1, 2
- Benzoxazinoid biosynthesis: 1, 4
- Biosynthesis of vancomycin group antibiotics: 1, 2
- Tetracycline biosynthesis: 1, 2
- Aflatoxin biosynthesis: 1, 2
- Biosynthesis of type II polyketide products: 1, 1
- Linoleic acid metabolism: 1, 1
- Zeatin biosynthesis: 1, 1
- Lipopolysaccharide biosynthesis: 1, 2
- N-Glycan biosynthesis: 1, 1
- Biosynthesis of ansamycins: 1, 1
- Geraniol degradation: 1, 1
- Nitrotoluene degradation: 1, 2
- Toluene degradation: 1, 2

Biomass reaction BIOMASS_REACTION: glycine + L-tyrosine zwitterion + L-aspartate(1-) + L-lysinium(1+) + L-threonine zwitterion + L-isoleucine zwitterion + L-leucine zwitterion + L-valine zwitterion + L-argininium(1+) + L-asparagine zwitterion + glutamate(1-) + L-glutamine zwitterion + L-proline + L-histidine zwitterion + L-alanine zwitterion + L-serine + L-cysteine zwitterion + L-methionine zwitterion + L-phenylalanine + L-tryptophan zwitterion + AMP + GMP(3-) + CMP + UMP(2-) + dAMP + dGMP(2-) + dCMP(2-) + dTMP + glycogen + ATP => ADP + phosphate + biomass